One subsystem of BiGGr 562_47724, a genome-scale metabolic model of Escherichia coli (genome 562.47724): 12 reactions and 20 genes.
The model file names no subsystems; reactions are grouped by the subsystem or pathway that their identifiers have in BiGG, VMH, KEGG or MetaCyc, so a group may be only a fragment of its pathway.

reaction | equation | compartment | EC | gene rule | PMID
Sulfate adenyltransferase | ATP(4-) + GTP(4-) + H2O + sulfate => 5'-adenylyl sulfate(2-) + GDP(3-) + phosphate + diphosphate(3-) | cytosol | 2.7.7.4 | AGOBELDC_01929 and AGOBELDC_01928 | -
adenylyl-sulfate kinase | 5'-adenylyl sulfate(2-) + ATP(4-) => ADP(3-) + hydron + 3'-phosphonato-5'-adenylyl sulfate(4-) | cytosol | 2.7.1.25 | AGOBELDC_01927 | -
sulfite reductase (NADPH2) | 5 hydron + 3 NADPH(4-) + sulfite => 3 H2O + hydrogen sulfide + 3 NADP(3-) | cytosol | 1.8.1.2 | AGOBELDC_01935 and AGOBELDC_01934 | -
cysteine synthase | O-acetyl-L-serine + hydrogen sulfide => acetate + L-cysteine zwitterion + hydron | cytosol | 2.5.1.47, 2.5.1.65 | AGOBELDC_01654 or AGOBELDC_01648 | -
Cysteine Desulfhydrase | L-cysteine zwitterion + H2O => hydrogen sulfide + ammonium + pyruvate | cytosol | 4.4.1.1, 4.4.1.28, 4.4.1.8 | AGOBELDC_02225 or AGOBELDC_02944 | -
cysteine transaminase irreversible | 2-oxoglutarate(2-) + L-cysteine zwitterion => L-glutamate(1-) + 3-mercaptopyruvate | cytosol | 2.6.1.1, 2.6.1.3 | AGOBELDC_00086 | -
3-mercaptopyruvate sulfurtransferase | hydrogen cyanide + 3-mercaptopyruvate => hydron + pyruvate + thiocyanate | cytosol | 2.8.1.2 | AGOBELDC_01737 | -
L-cysteine sulfinic acid desulfurase | 3-sulfinato-L-alaninate(2-) + 2 hydron => L-alanine + sulfur dioxide | cytosol | 4.1.1.12, 4.4.1.1 | AGOBELDC_01986 or AGOBELDC_00785 | -
serine O-acetyltransferase | acetyl-CoA(4-) + L-serine <=> O-acetyl-L-serine + coenzyme A(4-) | cytosol | 2.3.1.30 | AGOBELDC_02838 | -
3',5'-bisphosphate nucleotidase | H2O + adenosine 3',5'-bismonophosphate(4-) => adenosine 5'-monophosphate(2-) + phosphate | cytosol | 3.1.3.7, 3.1.3.97 | AGOBELDC_03521 | -
alanyl aminopeptidase (cys-gly) | L-cysteinylglycine zwitterion + H2O => L-cysteine zwitterion + glycine | cytosol | 3.4.11.1, 3.4.11.2, 3.4.11.23 | AGOBELDC_00090 or AGOBELDC_03562 or AGOBELDC_01739 or AGOBELDC_04045 | -
D-cysteine desulfhydrase | D-cysteine zwitterion + H2O => hydrogen sulfide + ammonium + pyruvate | cytosol | 4.4.1.15 | AGOBELDC_01072 | -

Genes: AGOBELDC_02225, AGOBELDC_02944, AGOBELDC_01929, AGOBELDC_01928, AGOBELDC_02838, AGOBELDC_01654, AGOBELDC_01648, AGOBELDC_03521, AGOBELDC_01935, AGOBELDC_01934, AGOBELDC_01927, AGOBELDC_01737, AGOBELDC_00090, AGOBELDC_03562, AGOBELDC_01739, AGOBELDC_04045, AGOBELDC_01986, AGOBELDC_00785, AGOBELDC_01072, AGOBELDC_00086

Subsystem: Cysteine Metabolism